One subsystem of S84_minglc_871_04-11-2021 (andreas-wagner-uzh/community-assembly-2022), a genome-scale metabolic model of an organism or community that the file does not name: 5 reactions.
The model file names no subsystems; reactions are grouped by the subsystem or pathway that their identifiers have in BiGG, VMH, KEGG or MetaCyc, so a group may be only a fragment of its pathway.

1. rxn03329
   H2O + Hydantoin-propionate → N-Carbamyl-L-glutamate  (cytosol)

2. rxn02942
   H2O + Imidazolone acetate → N-Formimino-L-aspartate  (cytosol)

3. L-Histidine ammonia-lyase
   L-Histidine → NH3 + Urocanate  (cytosol)

4. N(pai)-Methyl-L-histidine:beta-alanine ligase (AMP-forming)
   ATP + ala-B + 1-Methylhistidine → PPi + AMP + Anserine  (cytosol)

5. beta-Alanyl-N(pai)-methyl-L-histidine hydrolase
   H2O + Anserine → ala-B + 1-Methylhistidine  (cytosol)

Subsystem: Histidine metabolism